AGORA2 Bacteroides vulgatus ERR1203951: Urea cycle
Organism: Bacteroides vulgatus ERR1203951
8 reactions and 4 genes.

1. N-acetylglutamate synthase, EC 2.3.1.1
   Acetyl-CoA + L-glutamate => N-acetyl-L-glutamate(2-) + CoA + H+  (cytosol)
   MetaNetX MNXR30582

2. Acetylornithine deacetylase, reversible, EC 3.5.1.14, 3.5.1.16
   N(2)-acetyl-L-ornithine + H2O <=> Acetate + Ornithine  (cytosol)
   Genes: ERR1203951.contigs.RAST.CDS.918
   MetaNetX MNXR30607

3. ornithine carbamoyltransferase, EC 2.1.3.3
   Carbamoyl phosphate + Ornithine <=> L-citrulline + H+ + phosphate  (cytosol)
   Genes: ERR1203951.contigs.RAST.CDS.66
   MetaNetX MNXR51003

4. Ornithine Decarboxylase, EC 4.1.1.17
   H+ + Ornithine => CO2 + Putrescine  (cytosol)
   Rhea 22967; KEGG R00670; MetaNetX MNXR102209

5. Spermidine Synthase, EC 2.5.1.16
   S-Adenosylmethioninamine + Putrescine => 5-Methylthioadenosine + H+ + Spermidine  (cytosol)
   KEGG R01920; MetaNetX MNXR95860

6. N-acetyl-g-glutamyl-phosphate reductase, EC 1.2.1.38
   2-acetamido-5-oxopentanoate + NADP+ + phosphate <=> N-acetyl-L-gamma-glutamyl phosphate(3-) + H+ + NADPH  (cytosol)
   Genes: ERR1203951.contigs.RAST.CDS.493
   MetaNetX MNXR571

7. Arginase, EC 3.5.3.1
   L-arginine + H2O => Ornithine + Urea  (cytosol)
   Genes: ERR1203951.contigs.RAST.CDS.4220
   Rhea 20572; KEGG R00551; MetaNetX MNXR95945

8. L-Glutamate 5-Semialdehyde Dehydratase (Spontaneous)
   L-Glutamate 5-semialdehyde => 1-Pyrroline-5-carboxylate + H2O + H+  (cytosol)
   Rhea 28237; KEGG R03314; MetaNetX MNXR99897